Peptide metabolism in Staphylococcus aureus HI049B
Subsystem of AGORA2 Staphylococcus aureus HI049B, a genome-scale metabolic model of Staphylococcus aureus HI049B, version 2.01. It holds 18 reactions and 3 genes.

1. Hydrolysis of L-alanyl-L-aspartate, EC 3.4.11.23
   L-alanyl-L-aspartate + H2O <=> L-alanine + L-aspartate  (cytosol)
   Genes: SUW_RS11170 or SUW_RS06045 or SUW_RS09270
   MetaNetX MNXR63966

2. Hydrolysis of L-alanyl-L-glutamine, EC 3.4.11.23
   L-alanyl-L-glutamine + H2O <=> L-alanine + L-glutamine  (cytosol)
   Genes: SUW_RS11170 or SUW_RS06045 or SUW_RS09270
   MetaNetX MNXR63967

3. Hydrolysis of L-alanyl-L-glutamate, EC 3.4.11.23
   L-alanyl-L-glutamate + H2O <=> L-alanine + L-glutamate  (cytosol)
   Genes: SUW_RS11170 or SUW_RS06045 or SUW_RS09270
   MetaNetX MNXR46338

4. Hydrolysis of L-alanylglycine, EC 3.4.11.23
   L-alanylglycine + H2O <=> L-alanine + Glycine  (cytosol)
   Genes: SUW_RS11170 or SUW_RS06045 or SUW_RS09270
   MetaNetX MNXR63968

5. Hydrolysis of L-alanyl-L-histidine, EC 3.4.11.23
   L-alanyl-L-histidine + H2O <=> L-alanine + L-histidine  (cytosol)
   Genes: SUW_RS11170 or SUW_RS06045 or SUW_RS09270
   MetaNetX MNXR63969

6. Hydrolysis of L-alanyl-L-leucine, EC 3.4.11.23
   L-alanyl-L-leucine + H2O <=> L-alanine + L-leucine  (cytosol)
   Genes: SUW_RS11170 or SUW_RS06045 or SUW_RS09270
   MetaNetX MNXR14387

7. Hydrolysis of L-alanyl-L-threonine, EC 3.4.11.23
   L-alanyl-L-threonine + H2O <=> L-alanine + L-threonine  (cytosol)
   Genes: SUW_RS11170 or SUW_RS06045 or SUW_RS09270
   MetaNetX MNXR80879

8. Hydrolysis of L-methionyl-L-alanine, EC 3.4.11.23
   H2O + L-methionyl-L-alanine <=> L-alanine + L-methionine  (cytosol)
   Genes: SUW_RS11170 or SUW_RS06045 or SUW_RS09270
   MetaNetX MNXR80876

9. Hydrolysis of Glycyl-L-methionine, EC 3.4.11.23
   Glycyl-L-methionine + H2O <=> Glycine + L-methionine  (cytosol)
   Genes: SUW_RS11170 or SUW_RS06045 or SUW_RS09270
   MetaNetX MNXR63965

10. Hydrolysis of Glycyl-L-asparagine, EC 3.4.11.23
   Glycyl-L-asparagine + H2O <=> L-asparagine + Glycine  (cytosol)
   Genes: SUW_RS11170 or SUW_RS06045 or SUW_RS09270
   MetaNetX MNXR63971

11. Hydrolysis of Glycyl-L-aspartate, EC 3.4.11.23
   Glycyl-L-aspartate + H2O <=> L-aspartate + Glycine  (cytosol)
   Genes: SUW_RS11170 or SUW_RS06045 or SUW_RS09270
   MetaNetX MNXR63975

12. Hydrolysis of Glycyl-L-glutamine, EC 3.4.11.23
   Glycyl-L-glutamine + H2O <=> L-glutamine + Glycine  (cytosol)
   Genes: SUW_RS11170 or SUW_RS06045 or SUW_RS09270
   MetaNetX MNXR63972

13. Hydrolysis of Glycyl-L-glutamate, EC 3.4.11.23
   Glycyl-L-glutamate + H2O <=> L-glutamate + Glycine  (cytosol)
   Genes: SUW_RS11170 or SUW_RS06045 or SUW_RS09270
   MetaNetX MNXR63973

14. Hydrolysis of Glycylleucine, EC 3.4.11.2
   Glycylleucine + H2O <=> Glycine + L-leucine  (cytosol)
   Genes: SUW_RS11170 or SUW_RS06045 or SUW_RS09270
   MetaNetX MNXR100349

15. Hydrolysis of Glycylphenylalanine, EC 3.4.11.2
   Glycylphenylalanine + H2O <=> Glycine + L-phenylalanine  (cytosol)
   Genes: SUW_RS11170 or SUW_RS06045 or SUW_RS09270
   MetaNetX MNXR100357

16. Hydrolysis of Prolylglycine, EC 3.4.13.18
   Glycylproline + H2O <=> Glycine + L-proline  (cytosol)
   Genes: SUW_RS11170 or SUW_RS06045 or SUW_RS09270
   MetaNetX MNXR100360

17. Hydrolysis of Glycyl-L-tyrosine, EC 3.4.11.23
   Glycyl-L-tyrosine + H2O <=> Glycine + L-tyrosine  (cytosol)
   Genes: SUW_RS11170 or SUW_RS06045 or SUW_RS09270
   MetaNetX MNXR29607

18. Gly-Cys aminopeptidase
   Gly-Cys + H2O => L-cysteine + Glycine  (cytosol)
   Genes: SUW_RS11170 or SUW_RS06045 or SUW_RS09270
   MetaNetX MNXR29604

Genes: SUW_RS11170, SUW_RS06045, SUW_RS09270